# Chloroalkane and chloroalkene degradation - Corynebacterium diphtheriae PW8
KEGG pathway cdw00625
Organism: Corynebacterium diphtheriae PW8 (Prokaryotes > Bacteria > Actinomycetota > Corynebacterium)
Derived from the reference map by orthology, which does not show that the pathway is active here.
Class: Metabolism > Xenobiotics biodegradation and metabolism

Reactions:
trans-3-Chloro-2-propene-1-ol => trans-3-Chloroallyl aldehyde. trans-3-Chloro-2-propene-1-ol + NAD+ <=> trans-3-Chloroallyl aldehyde + NADH + H+ (R05233, EC 1.1.1.1). Catalysed by alcohol dehydrogenase, propanol-preferring: adhA (CDPW8_2072).
cis-3-Chloro-2-propene-1-ol => cis-3-Chloroallyl aldehyde. cis-3-Chloro-2-propene-1-ol + NAD+ <=> cis-3-Chloroallyl aldehyde + NADH + H+ (R05234, EC 1.1.1.1). Catalysed by alcohol dehydrogenase, propanol-preferring: adhA.
